Arginine and proline metabolism in an organism or community that the file does not name
Subsystem of Brucella_SEED_model (jotech/gapseq), a genome-scale metabolic model of an organism or community that the file does not name. It holds 31 reactions and 40 genes.
The model file names no subsystems; reactions are grouped by the subsystem or pathway that their identifiers have in BiGG, VMH, KEGG or MetaCyc, so a group may be only a fragment of its pathway.

1. trans-4-Hydroxy-L-proline 2-epimerase, EC 5.1.1.8
   trans-4-Hydroxy-L-proline <-> cis-4-Hydroxy-D-proline  (cytosol_0)
   Genes: fig|6666666.289771.peg.2464

2. N2-succinyl-L-ornithine:2-oxoglutarate 5-aminotransferase, EC 2.6.1.13, 2.6.1.81
   2-Oxoglutarate + N2-Succinyl-L-ornithine <-> L-Glutamate + N-Succinyl-L-glutamate 5-semialdehyde  (cytosol_0)
   Genes: fig|6666666.289771.peg.4790

3. ATP:L-glutamate 5-phosphotransferase, EC 2.7.2.11
   ATP + L-Glutamate <-> ADP + L-Glutamyl 5-phosphate  (cytosol_0)
   Genes: fig|6666666.289771.peg.2528

4. L glutamate 5 semialdehyde NADP plus 5 oxidoreductase phosphorylating, EC 1.2.1.41
   NADPH + H+ + L-Glutamyl 5-phosphate -> NADP + Phosphate + L-Glutamate5-semialdehyde  (cytosol_0)
   Genes: fig|6666666.289771.peg.2527

5. L-glutamate 5-semialdehyde dehydratase (spontaneous)
   L-Glutamate5-semialdehyde -> H2O + H+ + 1-Pyrroline-5-carboxylate  (cytosol_0)
   Genes: unknown gene

6. L-Proline:NADP+ 5-oxidoreductase, EC 1.5.1.2
   NADP + L-Proline <-> NADPH + 2 H+ + 1-Pyrroline-5-carboxylate  (cytosol_0)
   Genes: fig|6666666.289771.peg.3815 or fig|6666666.289771.peg.5085

7. L-Proline:NAD+ 5-oxidoreductase, EC 1.5.1.2
   NAD + L-Proline <-> NADH + 2 H+ + 1-Pyrroline-5-carboxylate  (cytosol_0)
   Genes: fig|6666666.289771.peg.3815 or fig|6666666.289771.peg.5085

8. L-Ornithine:2-oxo-acid aminotransferase, EC 2.6.1.13
   2-Oxoglutarate + Ornithine <-> L-Glutamate + L-Glutamate5-semialdehyde  (cytosol_0)
   Genes: fig|6666666.289771.peg.4790

9. Acetyl-CoA:L-glutamate N-acetyltransferase, EC 2.3.1.1
   Acetyl-CoA + L-Glutamate -> CoA + H+ + N-Acetyl-L-glutamate  (cytosol_0)
   Genes: fig|6666666.289771.peg.2564

10. N2-Acetyl-L-ornithine:L-glutamate N-acetyltransferase, EC 2.3.1.35
   L-Glutamate + N-Acetylornithine <-> Ornithine + N-Acetyl-L-glutamate  (cytosol_0)
   Genes: fig|6666666.289771.peg.2564

11. L ornithine carboxy lyase putrescine forming, EC 4.1.1.17
   Ornithine + H+ -> CO2 + Putrescine  (cytosol_0)
   Genes: fig|6666666.289771.peg.2593

12. L ornithine ammonia lyase cyclizing L proline forming, EC 4.3.1.12
   Ornithine -> NH3 + L-Proline  (cytosol_0)
   Genes: fig|6666666.289771.peg.2051 or fig|6666666.289771.peg.3254

13. proline racemase, EC 5.1.1.4
   L-Proline <-> D-Proline  (cytosol_0)
   Genes: fig|6666666.289771.peg.2464

14. L Arginine 4 aminobutanoate amidinotransferase, EC 2.1.4.1
   L-Arginine + GABA <-> Ornithine + 4-Guanidinobutanoate  (cytosol_0)
   Genes: fig|6666666.289771.peg.2479

15. Carbamoyl-phosphate:L-ornithine carbamoyltransferase, EC 2.1.3.3
   Ornithine + Carbamoylphosphate -> Phosphate + H+ + Citrulline  (cytosol_0)
   Genes: fig|6666666.289771.peg.348

16. 4-Guanidinobutanoate amidinohydrolase, EC 3.5.3.7
   H2O + 4-Guanidinobutanoate <-> Urea + GABA  (cytosol_0)
   Genes: fig|6666666.289771.peg.3442 or fig|6666666.289771.peg.3919 or fig|6666666.289771.peg.4582

17. ATP:N-acetyl-L-glutamate 5-phosphotransferase, EC 2.7.2.8
   ATP + N-Acetyl-L-glutamate <-> ADP + n-acetylglutamyl-phosphate  (cytosol_0)
   Genes: (fig|6666666.289771.peg.4598 or fig|6666666.289771.peg.2172) or (fig|6666666.289771.peg.4598 or fig|6666666.289771.peg.2172)

18. N acetyl L glutamate 5 semialdehyde NADP plus 5 oxidoreductase phosphrylating, EC 1.2.1.38
   NADPH + H+ + n-acetylglutamyl-phosphate -> NADP + Phosphate + 2-Acetamido-5-oxopentanoate  (cytosol_0)
   Genes: fig|6666666.289771.peg.935

19. N2-Acetyl-L-ornithine:2-oxoglutarate aminotransferase, EC 2.6.1.11
   2-Oxoglutarate + N-Acetylornithine <-> L-Glutamate + 2-Acetamido-5-oxopentanoate  (cytosol_0)
   Genes: fig|6666666.289771.peg.5259 or fig|6666666.289771.peg.5350 or fig|6666666.289771.peg.4790 or fig|6666666.289771.peg.347

20. L-Glutamate 5-semialdehyde:NAD+ oxidoreductase, EC 1.2.1.88, 1.5.1.12
   H2O + NAD + L-Glutamate5-semialdehyde -> NADH + L-Glutamate + 2 H+  (cytosol_0)
   Genes: fig|6666666.289771.peg.3034 or fig|6666666.289771.peg.3945

21. Creatinine iminohydrolase, EC 3.5.4.1, 3.5.4.21
   H2O + H+ + Creatinine <-> NH3 + N-Methylhydantoin  (cytosol_0)
   Genes: fig|6666666.289771.peg.499

22. 1-Pyrroline-4-hydroxy-2-carboxylate aminohydrolase (decyclizing), EC 3.5.4.22
   NH3 + 2,5-Dioxopentanoate -> H2O + H+ + 1-Pyrroline-4-hydroxy-2-carboxylate  (cytosol_0)
   Genes: fig|6666666.289771.peg.4860 or fig|6666666.289771.peg.907

23. gamma-glutamyl-gamma aminobutyric acid dehydrogenase, EC 1.2.1.-
   H2O + NADP + gamma-glutamyl-gamma-butyraldehyde -> NADPH + 2 H+ + gamma-Glutamyl-GABA  (cytosol_0)
   Genes: fig|6666666.289771.peg.4602

24. 4-Guanidinobutanamide amidohydrolase, EC 3.5.1.4
   H2O + 4-Guanidinobutanamide -> NH3 + 4-Guanidinobutanoate  (cytosol_0)
   Genes: fig|6666666.289771.peg.2557

25. L-Arginine amidinohydrolase, EC 3.5.3.1
   H2O + L-Arginine -> Ornithine + Urea  (cytosol_0)
   Genes: fig|6666666.289771.peg.2052

26. carbamoyl-phosphate:N2-acetyl-L-ornithine carbamoyltransferase, EC 2.1.3.9
   Carbamoylphosphate + N-Acetylornithine -> Phosphate + H+ + N-Acetyl-L-citrulline  (cytosol_0)
   Genes: fig|6666666.289771.peg.2395 or fig|6666666.289771.peg.4856

27. Agmatine amidinohydrolase, EC 3.5.3.11
   H2O + Agmatine -> Urea + Putrescine  (cytosol_0)
   Genes: fig|6666666.289771.peg.936

28. 4-Aminobutyraldehyde:NAD+ oxidoreductase, EC 1.2.1.3
   H2O + NADP + 4-Aminobutanal -> NADPH + 2 H+ + GABA  (cytosol_0)
   Genes: fig|6666666.289771.peg.5157 or fig|6666666.289771.peg.271 or fig|6666666.289771.peg.2214 or fig|6666666.289771.peg.3208 or fig|6666666.289771.peg.4930 or fig|6666666.289771.peg.223 or fig|6666666.289771.peg.2267

29. 4-aminobutanal:NAD+ 1-oxidoreductase, EC 1.2.1.-, 1.2.1.19, 1.2.1.3
   H2O + NAD + 4-Aminobutanal -> NADH + 2 H+ + GABA  (cytosol_0)
   Genes: (fig|6666666.289771.peg.3208 or fig|6666666.289771.peg.5157 or fig|6666666.289771.peg.271 or fig|6666666.289771.peg.2214 or fig|6666666.289771.peg.4930 or fig|6666666.289771.peg.223 or fig|6666666.289771.peg.2267) or fig|6666666.289771.peg.4602

30. rxn05126, EC 1.2.1.-
   H2O + NAD + gamma-glutamyl-gamma-butyraldehyde -> NADH + 2 H+ + gamma-Glutamyl-GABA  (cytosol_0)
   Genes: fig|6666666.289771.peg.4602

31. Agmatine iminohydrolase, EC 3.5.3.12
   H2O + Agmatine -> NH3 + N-Carbamoylputrescine  (cytosol_0)
   Genes: fig|6666666.289771.peg.2535